# Cardiolipin Biosynthesis CL(16:1(9Z)/14:0/22:5(4Z,7Z,10Z,13Z,16Z)/20:3(11Z,14Z,17Z)) (SMP0283824)

Organism: Mus musculus
Category: Metabolite Pathway / Metabolic

## Summary
Cardiolipin (CL) is an important component of the inner mitochondrial membrane where it constitutes about 20% of the total lipid composition. It is essential for the optimal function of numerous enzymes that are involved in mitochondrial energy metabolism (Wikipedia). Cardiolipin biosynthesis occurs mainly in the mitochondria, but there also exists an alternative synthesis route for CDP-diacylglycerol that takes place in the endoplasmic reticulum. This second route may supplement this pathway. All membrane-localized enzymes are coloured dark green in the image. First, dihydroxyacetone phosphate (or glycerone phosphate) from glycolysis is used by the cytosolic enzyme glycerol-3-phosphate dehydrogenase [NAD(+)] to synthesize sn-glycerol 3-phosphate. Second, the mitochondrial outer membrane enzyme glycerol-3-phosphate acyltransferase esterifies an acyl-group to the sn-1 position of sn-glycerol 3-phosphate to form 1-acyl-sn-glycerol 3-phosphate (lysophosphatidic acid or LPA). Third, the enzyme 1-acyl-sn-glycerol-3-phosphate acyltransferase converts LPA into phosphatidic acid (PA or 1,2-diacyl-sn-glycerol 3-phosphate) by esterifying an acyl-group to the sn-2 position of the glycerol backbone. PA is then transferred to the inner mitochondrial membrane to continue cardiolipin synthesis. Fourth, magnesium-dependent phosphatidate cytidylyltransferase catalyzes the conversion of PA into CDP-diacylglycerol. Fifth, CDP-diacylglycerol--glycerol-3-phosphate 3-phosphatidyltransferase synthesizes phosphatidylglycerophosphate (PGP). Sixth, phosphatidylglycerophosphatase and protein-tyrosine phosphatase dephosphorylates PGP to form phosphatidylglycerol (PG). Last, cardiolipin synthase catalyzes the synthesis of cardiolipin by transferring a phosphatidyl group from a second CDP-diacylglycerol to PG. It requires a divalent metal cation cofactor.

## Proteins
Glycerol-3-phosphate dehydrogenase [NAD(+)], cytoplasmic (Gpd1, P13707); Glycerol-3-phosphate dehydrogenase [NAD(+)], cytoplasmic (Gpd1, Q5DTS5); 1-Acyl-sn-glycerol-3-phosphate acyltransferase epsilon (Agpat5, Q9D1E8); 1-acyl-sn-glycerol-3-phosphate acyltransferase epsilon (Agpat5, Q8CGN6); Phosphatidate cytidylyltransferase 2 (Cds2, Q99L43); Phosphatidate cytidylyltransferase 2 (Cds2, Q6NSU1); CDP-diacylglycerol--glycerol-3-phosphate 3-phosphatidyltransferase, mitochondrial (Pgs1, Q8BHF7); CDP-diacylglycerol--glycerol-3-phosphate 3-phosphatidyltransferase, mitochondrial (Pgs1, Q8R4R7); Phosphatidylglycerophosphatase and protein-tyrosine phosphatase 1 (Ptpmt1, Q66GT5); Phosphatidylglycerophosphatase and protein-tyrosine phosphatase 1 (Ptpmt1, Q9D622); Glycerol-3-phosphate acyltransferase; Cardiolipin synthase

## Genes in the diagram
Gpam, Crls1

## Metabolites
CDP-DG(16:1(9Z)/14:0); Coenzyme A; Cytidine monophosphate; Cytidine triphosphate; Dihydroxyacetone phosphate; Glycerol 3-phosphate; Hydrogen Ion; LysoPA(16:1(9Z)/0:0); NAD; NADH; PA(16:1(9Z)/14:0); PG(16:0/16:0); PGP(16:1(9Z)/14:0); Phosphate; Pyrophosphate; Tetradecanoyl-CoA ; Water

## Reactions among these elements
1. Dihydroxyacetone phosphate + NADH => Glycerol 3-phosphate + NAD; enzyme: Glycerol-3-phosphate dehydrogenase [NAD(+)], cytoplasmic (Gpd1)

## References
PMID 3027100, PMID 3755721, PMID 3015943, PMID 1721057, PMID 16682971, PMID 16141072